Phenylalanine metabolism in Yarrowia lipolytica
Subsystem of Genome-scale model of Yarrowia lipolytica W29 (yhong075-sketch/iyali26_gem), a genome-scale metabolic model of Yarrowia lipolytica. It holds 5 reactions and 10 genes.

1. 2-phenylacetamide amidohydrolase (R2087), EC 3.5.1.4
   H2O + 2 → ammonium + Phenylacetic_acid  (cytoplasm)
   Genes: YALI1_E41276g [YALI1E41276g] or YALI1_F21875g [YALI1F21875g]

2. Phenethylamine:oxygen oxidoreductase (deaminating) (R2123), EC 1.4.3.-
   H2O + oxygen + Phenethylamine ⇌ ammonium + hydrogen peroxide + phenylacetaldehyde  (cytoplasm)
   Genes: YALI1_C25512g [YALI1C25512g] or YALI1_C31510g [YALI1C31510g]

3. Phenylacetaldehyde:NAD+ oxidoreductase (R2192), EC 1.2.1.19, 1.2.1.3, 1.2.1.5, 1.2.1.39
   H2O + NAD + phenylacetaldehyde → 2 H+_p+1 + NADH + Phenylacetic acid  (cytoplasm)
   Genes: YALI1_D10197g [YALI1D10197g] or YALI1_F06858g [YALI1F06858g]

4. phenylpyruvate decarboxylase (R627), EC 4.1.1.43, 2.2.1.6
   H+_p+1 + keto-phenylpyruvate → carbon dioxide + phenylacetaldehyde  (cytoplasm)
   Genes: YALI1_D12832g [YALI1D12832g] or YALI1_C00293g [YALI1C00293g] or YALI1_D08884g [YALI1D08884g]

5. NO NAME (R2191)
   H+_p+1 + oxygen + NADH + Phenylacetic acid → H2O + NAD + 2-Hydroxyphenylacetate  (cytoplasm)
   Genes: YALI1_F05415g [YALI1F05415g]